One subsystem of Bdellovibrio_bacteriovorus_HD100_SEED_model (yw595/SEED), a genome-scale metabolic model of Bdellovibrio bacteriovorus HD100: 3 reactions and 4 genes.

1. (S)-3-Hydroxybutanoyl-CoA:NADP+ oxidoreductase, EC 1.1.1.157
   NADP + (S)-3-Hydroxybutyryl-CoA ⇌ NADPH + H+ + Acetoacetyl-CoA  (cytosol)
   Genes: peg.1684

2. (S)-3-Hydroxybutanoyl-CoA hydro-lyase, EC 4.2.1.17
   (S)-3-Hydroxybutyryl-CoA ⇌ H2O + Crotonyl-CoA  (cytosol)
   Genes: peg.1672

3. Butanoyl-CoA:(acceptor) 2,3-oxidoreductase, EC 1.3.1.44
   NADH + H+ + Crotonyl-CoA → NAD + Butyryl-CoA  (cytosol)
   Genes: (peg.1801) or (peg.1988)

Genes: peg.1801, peg.1988, peg.1684, peg.1672

Subsystem: Butanol Biosynthesis